# Cardiolipin Biosynthesis CL(12:0/a-17:0/i-17:0/a-25:0) (SMP0619389)

Organism: Rattus norvegicus
Category: Metabolite Pathway / Metabolic
Propagated by homology from SMP0192514

## Summary
Cardiolipin (CL) is an important component of the inner mitochondrial membrane where it constitutes about 20% of the total lipid composition. It is essential for the optimal function of numerous enzymes that are involved in mitochondrial energy metabolism (Wikipedia). Cardiolipin biosynthesis occurs mainly in the mitochondria, but there also exists an alternative synthesis route for CDP-diacylglycerol that takes place in the endoplasmic reticulum. This second route may supplement this pathway. All membrane-localized enzymes are coloured dark green in the image. First, dihydroxyacetone phosphate (or glycerone phosphate) from glycolysis is used by the cytosolic enzyme glycerol-3-phosphate dehydrogenase [NAD(+)] to synthesize sn-glycerol 3-phosphate. Second, the mitochondrial outer membrane enzyme glycerol-3-phosphate acyltransferase esterifies an acyl-group to the sn-1 position of sn-glycerol 3-phosphate to form 1-acyl-sn-glycerol 3-phosphate (lysophosphatidic acid or LPA). Third, the enzyme 1-acyl-sn-glycerol-3-phosphate acyltransferase converts LPA into phosphatidic acid (PA or 1,2-diacyl-sn-glycerol 3-phosphate) by esterifying an acyl-group to the sn-2 position of the glycerol backbone. PA is then transferred to the inner mitochondrial membrane to continue cardiolipin synthesis. Fourth, magnesium-dependent phosphatidate cytidylyltransferase catalyzes the conversion of PA into CDP-diacylglycerol. Fifth, CDP-diacylglycerol--glycerol-3-phosphate 3-phosphatidyltransferase synthesizes phosphatidylglycerophosphate (PGP). Sixth, phosphatidylglycerophosphatase and protein-tyrosine phosphatase dephosphorylates PGP to form phosphatidylglycerol (PG). Last, cardiolipin synthase catalyzes the synthesis of cardiolipin by transferring a phosphatidyl group from a second CDP-diacylglycerol to PG. It requires a divalent metal cation cofactor.

## References
PMID 15057822, PMID 22673903, PMID 15489334, PMID 15632090